phosphatidylglycerol synthesis, chloroplast in an organism or community that the file does not name
Subsystem of Model Exported from COBRA Toolbox (emilpaulitz/PCM), a genome-scale metabolic model of an organism or community that the file does not name. It holds 4 reactions and 6 genes.

1. palmitoyl-glycerolipid 3-E-desaturase, EC 1.14.19.43
   O2, oxygen [chloroplast] + 2 H+, proton [chloroplast] + 2 Reduced ferredoxin [chloroplast] + [GP0401] PG(18:1(9Z)/16:0), prokaryotic [chloroplastMembrane] → 2 H2O, water [chloroplast] + 2 Oxidized ferredoxin [chloroplast] + [GP0401] PG(18:1(9Z)/16:1(3E)), prokaryotic [chloroplastMembrane]
   Genes: ATZin9_2G23750 or ATZin9_4G34450

2. phosphatidylglycerol-phosphate phosphatase, EC 3.1.3.27
   H2O, water [chloroplast] + [GP0501] PGP(18:1(9Z)/16:0), prokaryotic [chloroplastMembrane] → Orthophosphate [chloroplast] + [GP0401] PG(18:1(9Z)/16:0), prokaryotic [chloroplastMembrane]
   Genes: ATZin9_3G53880

3. omega-6 fatty acid desaturase, chloroplastic, EC 1.14.19.23
   O2, oxygen [chloroplast] + 2 H+, proton [chloroplast] + 2 Reduced ferredoxin [chloroplast] + [GP0401] PG(18:1(9Z)/16:1(3E)), prokaryotic [chloroplastMembrane] → 2 H2O, water [chloroplast] + 2 Oxidized ferredoxin [chloroplast] + [GP0401] PG(18:2(9Z,12Z)/16:1(3E)), prokaryotic [chloroplastMembrane]
   Genes: ATZin9_4G38430

4. sn-2 acyl-lipid omega-3 desaturase, chloroplastic, EC 1.14.19.35
   O2, oxygen [chloroplast] + 2 H+, proton [chloroplast] + 2 Reduced ferredoxin [chloroplast] + [GP0401] PG(18:2(9Z,12Z)/16:1(3E)), prokaryotic [chloroplastMembrane] → 2 H2O, water [chloroplast] + 2 Oxidized ferredoxin [chloroplast] + [GP0401] PG(18:3(9Z,12Z,15Z)/16:1(3E)), prokaryotic [chloroplastMembrane]
   Genes: ATZin9_3G20040 or ATZin9_5G14350
   Evidence: PMID 15545277